Toluene degradation in Bacteroides fragilis YCH46
Subsystem of 295405.11 (emmamglass/PATHGENN), a genome-scale metabolic model of Bacteroides fragilis YCH46. It holds 6 reactions and 5 genes.
The model file names no subsystems; reactions are grouped by the subsystem or pathway that their identifiers have in BiGG, VMH, KEGG or MetaCyc, so a group may be only a fragment of its pathway.
Gene identifiers with a prefix, such as rjg:CCGE525_23665, appear to be sequence matches in KEGG and can belong to other species.

reaction | equation | compartment | EC | gene rule | PMID
4-Methylmuconolactone lyase (decyclizing) | 4-Methylmuconolactone → H+ + 3-Methyl-cis,cis-muconate | cytosol | 5.5.1.1, 5.5.1.7 | rjg:CCGE525_23665 | -
muconate cycloisomerase | 3-Methyl-cis,cis-muconate + H+ ⇌ 3-Methylmuconolactone | cytosol | 5.5.1.1 | rjg:CCGE525_23665 | -
Toluene,NADPH:oxogen oxidoreductase (2-hydroxylating) | Toluol + NADPH + O2 + H+ → o-Cresol + H2O + NADP | cytosol | 1.14.13.7 | aber:BSR55_16110 | -
o-Cresol,NADPH:oxogen oxidoreductase (2-hydroxylating) | NADPH + O2 + H+ + o-Cresol → 3-Methylcatechol + H2O + NADP | cytosol | 1.14.13.7 | aber:BSR55_16110 | -
Dienelactone Hydrolase | 2-Chloro-5-methyl-cis-dienelactone + H2O ⇌ 2-Chloro-5-methylmaleylacetate + H+ | cytosol | 3.1.1.45 | lgl:AO203_08880 or thc:TCCBUS3UF1_17280 or llu:AKJ09_01258 | -
Dienelactone Hydrolase | 3-Chloro-2-methylmaleylacetate + H+ → 3-Chloro-2-methyldienelactone + H2O | cytosol | 3.1.1.45 | lgl:AO203_08880 or thc:TCCBUS3UF1_17280 or llu:AKJ09_01258 | -

Genes: rjg:CCGE525_23665, aber:BSR55_16110, lgl:AO203_08880, thc:TCCBUS3UF1_17280, llu:AKJ09_01258